Cardiolipin Biosynthesis CL(8:0/8:0/13:0/i-15:0) (SMP0288403)

Organism: Homo sapiens
Category: Metabolite Pathway / Metabolic

Summary
Cardiolipin (CL) is an important component of the inner mitochondrial membrane where it constitutes about 20% of the total lipid composition. It is essential for the optimal function of numerous enzymes that are involved in mitochondrial energy metabolism (Wikipedia). Cardiolipin biosynthesis occurs mainly in the mitochondria, but there also exists an alternative synthesis route for CDP-diacylglycerol that takes place in the endoplasmic reticulum. This second route may supplement this pathway. All membrane-localized enzymes are coloured dark green in the image. First, dihydroxyacetone phosphate (or glycerone phosphate) from glycolysis is used by the cytosolic enzyme glycerol-3-phosphate dehydrogenase [NAD(+)] to synthesize sn-glycerol 3-phosphate. Second, the mitochondrial outer membrane enzyme glycerol-3-phosphate acyltransferase esterifies an acyl-group to the sn-1 position of sn-glycerol 3-phosphate to form 1-acyl-sn-glycerol 3-phosphate (lysophosphatidic acid or LPA). Third, the enzyme 1-acyl-sn-glycerol-3-phosphate acyltransferase converts LPA into phosphatidic acid (PA or 1,2-diacyl-sn-glycerol 3-phosphate) by esterifying an acyl-group to the sn-2 position of the glycerol backbone. PA is then transferred to the inner mitochondrial membrane to continue cardiolipin synthesis. Fourth, magnesium-dependent phosphatidate cytidylyltransferase catalyzes the conversion of PA into CDP-diacylglycerol. Fifth, CDP-diacylglycerol--glycerol-3-phosphate 3-phosphatidyltransferase synthesizes phosphatidylglycerophosphate (PGP). Sixth, phosphatidylglycerophosphatase and protein-tyrosine phosphatase dephosphorylates PGP to form phosphatidylglycerol (PG). Last, cardiolipin synthase catalyzes the synthesis of cardiolipin by transferring a phosphatidyl group from a second CDP-diacylglycerol to PG. It requires a divalent metal cation cofactor.

Proteins
Glycerol-3-phosphate dehydrogenase [NAD(+)], cytoplasmic (GPD1, P21695); 1-Acyl-sn-glycerol-3-phosphate acyltransferase epsilon (AGPAT5, Q9NUQ2); Phosphatidate cytidylyltransferase 2 (CDS2, O95674); CDP-diacylglycerol--glycerol-3-phosphate 3-phosphatidyltransferase, mitochondrial (PGS1, Q32NB8); Phosphatidylglycerophosphatase and protein-tyrosine phosphatase 1 (PTPMT1, Q8WUK0); Cardiolipin synthase (CRLS1, Q9UJA2); Glycerol-3-phosphate acyltransferase

Genes in the diagram
GPAM

Metabolites
Coenzyme A; Cytidine monophosphate; Cytidine triphosphate; Dihydroxyacetone phosphate; Glycerol 3-phosphate; Hydrogen Ion; LysoPA(8:0/0:0); NAD; NADH; Octanoyl-CoA; PA(8:0/8:0); PG(16:0/16:0); Phosphate; Pyrophosphate; Water

Reactions among these elements
1. Dihydroxyacetone phosphate + NADH => Glycerol 3-phosphate + NAD; catalyst: Glycerol-3-phosphate dehydrogenase [NAD(+)], cytoplasmic (GPD1)
2. Octanoyl-CoA + Glycerol 3-phosphate => Coenzyme A + LysoPA(8:0/0:0); catalyst: Glycerol-3-phosphate acyltransferase (GPAM)
3. LysoPA(8:0/0:0) + Octanoyl-CoA => Coenzyme A + PA(8:0/8:0); catalyst: 1-Acyl-sn-glycerol-3-phosphate acyltransferase epsilon

References
PMID 16678169, PMID 21173190, PMID 22409430, PMID 16460752, PMID 24549054, PMID 7772607, PMID 14702039, PMID 17974005